Sphingomonas_sp_MAG_02_testmultiplegenomes (TheMEMOLab/SalmonMicrobialGenomeAtlas_SMGA): Peptide metabolism
Organism: an organism or community that the file does not name
18 reactions and 6 genes.

1. Hydrolysis of L-alanyl-L-aspartate (ALAASP1c)
   L-alanyl-L-aspartate + Water ⇌ L-alanine + L-aspartate  (cytosol)
   Genes: (Sphingomonas_sp._MAG_02__testmultiplegenomes.RAST.CDS.2208 or Sphingomonas_sp._MAG_02__testmultiplegenomes.RAST.CDS.821) or Sphingomonas_sp._MAG_02__testmultiplegenomes.RAST.CDS.796 or Sphingomonas_sp._MAG_02__testmultiplegenomes.RAST.CDS.1831 or Sphingomonas_sp._MAG_02__testmultiplegenomes.RAST.CDS.3173 or Sphingomonas_sp._MAG_02__testmultiplegenomes.RAST.CDS.796 or Sphingomonas_sp._MAG_02__testmultiplegenomes.RAST.CDS.1233

2. Hydrolysis of L-alanyl-L-glutamine (ALAGLN1c)
   L-alanyl-L-glutamine + Water ⇌ L-alanine + L-glutamine  (cytosol)
   Genes: (Sphingomonas_sp._MAG_02__testmultiplegenomes.RAST.CDS.821 or Sphingomonas_sp._MAG_02__testmultiplegenomes.RAST.CDS.2208) or Sphingomonas_sp._MAG_02__testmultiplegenomes.RAST.CDS.796 or Sphingomonas_sp._MAG_02__testmultiplegenomes.RAST.CDS.1831 or Sphingomonas_sp._MAG_02__testmultiplegenomes.RAST.CDS.3173 or Sphingomonas_sp._MAG_02__testmultiplegenomes.RAST.CDS.796 or Sphingomonas_sp._MAG_02__testmultiplegenomes.RAST.CDS.1233

3. Hydrolysis of L-alanyl-L-glutamate (ALAGLU1c)
   L-alanyl-L-glutamate + Water ⇌ L-alanine + L-glutamate  (cytosol)
   Genes: (Sphingomonas_sp._MAG_02__testmultiplegenomes.RAST.CDS.821 or Sphingomonas_sp._MAG_02__testmultiplegenomes.RAST.CDS.2208) or Sphingomonas_sp._MAG_02__testmultiplegenomes.RAST.CDS.796 or Sphingomonas_sp._MAG_02__testmultiplegenomes.RAST.CDS.1831 or Sphingomonas_sp._MAG_02__testmultiplegenomes.RAST.CDS.3173 or Sphingomonas_sp._MAG_02__testmultiplegenomes.RAST.CDS.796 or Sphingomonas_sp._MAG_02__testmultiplegenomes.RAST.CDS.1233

4. Hydrolysis of L-alanylglycine (ALAGLY1c)
   L-alanylglycine + Water ⇌ L-alanine + Glycine  (cytosol)
   Genes: (Sphingomonas_sp._MAG_02__testmultiplegenomes.RAST.CDS.2208 or Sphingomonas_sp._MAG_02__testmultiplegenomes.RAST.CDS.821) or Sphingomonas_sp._MAG_02__testmultiplegenomes.RAST.CDS.796 or Sphingomonas_sp._MAG_02__testmultiplegenomes.RAST.CDS.1831 or Sphingomonas_sp._MAG_02__testmultiplegenomes.RAST.CDS.3173 or Sphingomonas_sp._MAG_02__testmultiplegenomes.RAST.CDS.796 or Sphingomonas_sp._MAG_02__testmultiplegenomes.RAST.CDS.1233

5. Hydrolysis of L-alanyl-L-histidine (ALAHIS1c)
   L-alanyl-L-histidine + Water ⇌ L-alanine + L-histidine  (cytosol)
   Genes: (Sphingomonas_sp._MAG_02__testmultiplegenomes.RAST.CDS.2208 or Sphingomonas_sp._MAG_02__testmultiplegenomes.RAST.CDS.821) or Sphingomonas_sp._MAG_02__testmultiplegenomes.RAST.CDS.796 or Sphingomonas_sp._MAG_02__testmultiplegenomes.RAST.CDS.1831 or Sphingomonas_sp._MAG_02__testmultiplegenomes.RAST.CDS.3173 or Sphingomonas_sp._MAG_02__testmultiplegenomes.RAST.CDS.796 or Sphingomonas_sp._MAG_02__testmultiplegenomes.RAST.CDS.1233

6. Hydrolysis of L-alanyl-L-leucine (ALALEU1c)
   L-alanyl-L-leucine + Water ⇌ L-alanine + L-leucine  (cytosol)
   Genes: (Sphingomonas_sp._MAG_02__testmultiplegenomes.RAST.CDS.2208 or Sphingomonas_sp._MAG_02__testmultiplegenomes.RAST.CDS.821) or Sphingomonas_sp._MAG_02__testmultiplegenomes.RAST.CDS.796 or Sphingomonas_sp._MAG_02__testmultiplegenomes.RAST.CDS.1831 or Sphingomonas_sp._MAG_02__testmultiplegenomes.RAST.CDS.3173 or Sphingomonas_sp._MAG_02__testmultiplegenomes.RAST.CDS.796 or Sphingomonas_sp._MAG_02__testmultiplegenomes.RAST.CDS.1233

7. Hydrolysis of L-alanyl-L-threonine (ALATHR1c)
   L-alanyl-L-threonine + Water ⇌ L-alanine + L-threonine  (cytosol)
   Genes: (Sphingomonas_sp._MAG_02__testmultiplegenomes.RAST.CDS.2208 or Sphingomonas_sp._MAG_02__testmultiplegenomes.RAST.CDS.821) or Sphingomonas_sp._MAG_02__testmultiplegenomes.RAST.CDS.796 or Sphingomonas_sp._MAG_02__testmultiplegenomes.RAST.CDS.1831 or Sphingomonas_sp._MAG_02__testmultiplegenomes.RAST.CDS.3173 or Sphingomonas_sp._MAG_02__testmultiplegenomes.RAST.CDS.796 or Sphingomonas_sp._MAG_02__testmultiplegenomes.RAST.CDS.1233

8. Hydrolysis of L-methionyl-L-alanine (METALA1c)
   Water + L-methionyl-L-alanine ⇌ L-alanine + L-methionine  (cytosol)
   Genes: (Sphingomonas_sp._MAG_02__testmultiplegenomes.RAST.CDS.821 or Sphingomonas_sp._MAG_02__testmultiplegenomes.RAST.CDS.2208) or Sphingomonas_sp._MAG_02__testmultiplegenomes.RAST.CDS.796 or Sphingomonas_sp._MAG_02__testmultiplegenomes.RAST.CDS.1831 or Sphingomonas_sp._MAG_02__testmultiplegenomes.RAST.CDS.3173 or Sphingomonas_sp._MAG_02__testmultiplegenomes.RAST.CDS.796 or Sphingomonas_sp._MAG_02__testmultiplegenomes.RAST.CDS.1233

9. Hydrolysis of Glycyl-L-methionine (GLYMET1c)
   Glycyl-L-methionine + Water ⇌ Glycine + L-methionine  (cytosol)
   Genes: (Sphingomonas_sp._MAG_02__testmultiplegenomes.RAST.CDS.2208 or Sphingomonas_sp._MAG_02__testmultiplegenomes.RAST.CDS.821) or Sphingomonas_sp._MAG_02__testmultiplegenomes.RAST.CDS.796 or Sphingomonas_sp._MAG_02__testmultiplegenomes.RAST.CDS.1831 or Sphingomonas_sp._MAG_02__testmultiplegenomes.RAST.CDS.3173 or Sphingomonas_sp._MAG_02__testmultiplegenomes.RAST.CDS.796 or Sphingomonas_sp._MAG_02__testmultiplegenomes.RAST.CDS.1233

10. Hydrolysis of Glycyl-L-asparagine (GLYASN1c)
   Glycyl-L-asparagine + Water ⇌ L-asparagine + Glycine  (cytosol)
   Genes: (Sphingomonas_sp._MAG_02__testmultiplegenomes.RAST.CDS.2208 or Sphingomonas_sp._MAG_02__testmultiplegenomes.RAST.CDS.821) or Sphingomonas_sp._MAG_02__testmultiplegenomes.RAST.CDS.796 or Sphingomonas_sp._MAG_02__testmultiplegenomes.RAST.CDS.1831 or Sphingomonas_sp._MAG_02__testmultiplegenomes.RAST.CDS.3173 or Sphingomonas_sp._MAG_02__testmultiplegenomes.RAST.CDS.796 or Sphingomonas_sp._MAG_02__testmultiplegenomes.RAST.CDS.1233

11. Hydrolysis of Glycyl-L-aspartate (GLYASP1c)
   Glycyl-L-aspartate + Water ⇌ L-aspartate + Glycine  (cytosol)
   Genes: (Sphingomonas_sp._MAG_02__testmultiplegenomes.RAST.CDS.821 or Sphingomonas_sp._MAG_02__testmultiplegenomes.RAST.CDS.2208) or Sphingomonas_sp._MAG_02__testmultiplegenomes.RAST.CDS.796 or Sphingomonas_sp._MAG_02__testmultiplegenomes.RAST.CDS.1831 or Sphingomonas_sp._MAG_02__testmultiplegenomes.RAST.CDS.3173 or Sphingomonas_sp._MAG_02__testmultiplegenomes.RAST.CDS.796 or Sphingomonas_sp._MAG_02__testmultiplegenomes.RAST.CDS.1233

12. Hydrolysis of Glycyl-L-glutamine (GLYGLN1c)
   Glycyl-L-glutamine + Water ⇌ L-glutamine + Glycine  (cytosol)
   Genes: (Sphingomonas_sp._MAG_02__testmultiplegenomes.RAST.CDS.2208 or Sphingomonas_sp._MAG_02__testmultiplegenomes.RAST.CDS.821) or Sphingomonas_sp._MAG_02__testmultiplegenomes.RAST.CDS.796 or Sphingomonas_sp._MAG_02__testmultiplegenomes.RAST.CDS.1831 or Sphingomonas_sp._MAG_02__testmultiplegenomes.RAST.CDS.3173 or Sphingomonas_sp._MAG_02__testmultiplegenomes.RAST.CDS.796 or Sphingomonas_sp._MAG_02__testmultiplegenomes.RAST.CDS.1233

13. Hydrolysis of Glycyl-L-glutamate (GLYGLU1c)
   Glycyl-L-glutamate + Water ⇌ L-glutamate + Glycine  (cytosol)
   Genes: (Sphingomonas_sp._MAG_02__testmultiplegenomes.RAST.CDS.2208 or Sphingomonas_sp._MAG_02__testmultiplegenomes.RAST.CDS.821) or Sphingomonas_sp._MAG_02__testmultiplegenomes.RAST.CDS.796 or Sphingomonas_sp._MAG_02__testmultiplegenomes.RAST.CDS.1831 or Sphingomonas_sp._MAG_02__testmultiplegenomes.RAST.CDS.3173 or Sphingomonas_sp._MAG_02__testmultiplegenomes.RAST.CDS.796 or Sphingomonas_sp._MAG_02__testmultiplegenomes.RAST.CDS.1233

14. Hydrolysis of Glycylleucine (GLYLEUHYDROc), EC 3.4.11.2
   Glycylleucine + Water ⇌ Glycine + L-leucine  (cytosol)
   Genes: (Sphingomonas_sp._MAG_02__testmultiplegenomes.RAST.CDS.821 or Sphingomonas_sp._MAG_02__testmultiplegenomes.RAST.CDS.2208) or Sphingomonas_sp._MAG_02__testmultiplegenomes.RAST.CDS.796 or Sphingomonas_sp._MAG_02__testmultiplegenomes.RAST.CDS.1831 or Sphingomonas_sp._MAG_02__testmultiplegenomes.RAST.CDS.3173 or Sphingomonas_sp._MAG_02__testmultiplegenomes.RAST.CDS.796 or Sphingomonas_sp._MAG_02__testmultiplegenomes.RAST.CDS.1233

15. Hydrolysis of Glycylphenylalanine (GLYPHEHYc), EC 3.4.11.2, 3.4.13
   Glycylphenylalanine + Water ⇌ Glycine + L-phenylalanine  (cytosol)
   Genes: (Sphingomonas_sp._MAG_02__testmultiplegenomes.RAST.CDS.821 or Sphingomonas_sp._MAG_02__testmultiplegenomes.RAST.CDS.2208) or Sphingomonas_sp._MAG_02__testmultiplegenomes.RAST.CDS.796 or Sphingomonas_sp._MAG_02__testmultiplegenomes.RAST.CDS.1831 or Sphingomonas_sp._MAG_02__testmultiplegenomes.RAST.CDS.3173 or Sphingomonas_sp._MAG_02__testmultiplegenomes.RAST.CDS.796 or Sphingomonas_sp._MAG_02__testmultiplegenomes.RAST.CDS.1233

16. Hydrolysis of Prolylglycine (GLYPROPRO1c), EC 3.4.13.18
   Glycylproline + Water ⇌ Glycine + L-proline  (cytosol)
   Genes: (Sphingomonas_sp._MAG_02__testmultiplegenomes.RAST.CDS.821 or Sphingomonas_sp._MAG_02__testmultiplegenomes.RAST.CDS.2208) or Sphingomonas_sp._MAG_02__testmultiplegenomes.RAST.CDS.796 or Sphingomonas_sp._MAG_02__testmultiplegenomes.RAST.CDS.1831 or Sphingomonas_sp._MAG_02__testmultiplegenomes.RAST.CDS.3173 or Sphingomonas_sp._MAG_02__testmultiplegenomes.RAST.CDS.796 or Sphingomonas_sp._MAG_02__testmultiplegenomes.RAST.CDS.1233

17. Hydrolysis of Glycyl-L-tyrosine (GLYTYR1c)
   Glycyl-L-tyrosine + Water ⇌ Glycine + L-tyrosine  (cytosol)
   Genes: (Sphingomonas_sp._MAG_02__testmultiplegenomes.RAST.CDS.2208 or Sphingomonas_sp._MAG_02__testmultiplegenomes.RAST.CDS.821) or Sphingomonas_sp._MAG_02__testmultiplegenomes.RAST.CDS.796 or Sphingomonas_sp._MAG_02__testmultiplegenomes.RAST.CDS.1831 or Sphingomonas_sp._MAG_02__testmultiplegenomes.RAST.CDS.3173 or Sphingomonas_sp._MAG_02__testmultiplegenomes.RAST.CDS.796 or Sphingomonas_sp._MAG_02__testmultiplegenomes.RAST.CDS.1233

18. Gly-Cys aminopeptidase (AMPTASEGC)
   Gly-Cys + Water → L-cysteine + Glycine  (cytosol)
   Genes: (Sphingomonas_sp._MAG_02__testmultiplegenomes.RAST.CDS.821 or Sphingomonas_sp._MAG_02__testmultiplegenomes.RAST.CDS.2208) or Sphingomonas_sp._MAG_02__testmultiplegenomes.RAST.CDS.796 or Sphingomonas_sp._MAG_02__testmultiplegenomes.RAST.CDS.1831 or Sphingomonas_sp._MAG_02__testmultiplegenomes.RAST.CDS.3173 or Sphingomonas_sp._MAG_02__testmultiplegenomes.RAST.CDS.796 or Sphingomonas_sp._MAG_02__testmultiplegenomes.RAST.CDS.1233

Genes: Sphingomonas_sp._MAG_02__testmultiplegenomes.RAST.CDS.2208, Sphingomonas_sp._MAG_02__testmultiplegenomes.RAST.CDS.821, Sphingomonas_sp._MAG_02__testmultiplegenomes.RAST.CDS.796, Sphingomonas_sp._MAG_02__testmultiplegenomes.RAST.CDS.1831, Sphingomonas_sp._MAG_02__testmultiplegenomes.RAST.CDS.3173, Sphingomonas_sp._MAG_02__testmultiplegenomes.RAST.CDS.1233